# Vitamin B6 metabolism - kgo
KEGG pathway kgo00750
Organism: kgo
The steps and any description are KEGG's general ones. This genome's genes are matched to them by orthology.
Class: Metabolism > Metabolism of cofactors and vitamins

## Pyridoxal phosphate biosynthesis, erythrose-4P => pyridoxal-P (module M00124, partly present)
1. D-Erythrose 4-phosphate <=> 4-Phospho-D-erythronate. D-Erythrose 4-phosphate + NAD+ + H2O <=> 4-Phospho-D-erythronate + NADH + H+ (R01825, EC 1.2.1.72). Catalysed by D-erythrose 4-phosphate dehydrogenase: CEW81_04225.
2. 4-Phospho-D-erythronate <=> 2-Oxo-3-hydroxy-4-phosphobutanoate. 4-Phospho-D-erythronate + NAD+ <=> 2-Oxo-3-hydroxy-4-phosphobutanoate + NADH + H+ (R04210, EC 1.1.1.290). Catalysed by erythronate-4-phosphate dehydrogenase: CEW81_07405.
3. 2-Oxo-3-hydroxy-4-phosphobutanoate <=> O-Phospho-4-hydroxy-L-threonine. Reaction R05085. No gene is listed for this step.
4. O-Phospho-4-hydroxy-L-threonine => 2-Amino-3-oxo-4-phosphonooxybutyrate. O-Phospho-4-hydroxy-L-threonine + NAD+ <=> 2-Amino-3-oxo-4-phosphonooxybutyrate + NADH + H+ (R05681, EC 1.1.1.262). Catalysed by 4-hydroxythreonine-4-phosphate dehydrogenase: pdxA (CEW81_20840).
5. 2-Amino-3-oxo-4-phosphonooxybutyrate => 3-Amino-2-oxopropyl phosphate. 2-Amino-3-oxo-4-phosphonooxybutyrate <=> 3-Amino-2-oxopropyl phosphate + CO2 (R07406, EC 1.1.1.262). Catalysed by 4-hydroxythreonine-4-phosphate dehydrogenase: pdxA.
6. 3-Amino-2-oxopropyl phosphate => Pyridoxine phosphate. Reaction R05838. No gene is listed for this step.
7. Pyridoxine phosphate => Pyridoxal phosphate. Pyridoxine phosphate + Oxygen <=> Hydrogen peroxide + Pyridoxal phosphate (R00278, EC 1.4.3.5). Catalysed by pyridoxamine 5'-phosphate oxidase: pdxH (CEW81_13060).

## Further reactions
- O-Phospho-4-hydroxy-L-threonine => 4-Hydroxy-L-threonine. O-Phospho-4-hydroxy-L-threonine + H2O <=> 4-Hydroxy-L-threonine + Orthophosphate (R05086, EC 4.2.3.1). Catalysed by threonine synthase: CEW81_21070.
- Pyridoxal => Pyridoxal phosphate. ATP + Pyridoxal <=> ADP + Pyridoxal phosphate (R00174, EC 2.7.1.35). Catalysed by pyridoxine kinase: pdxK (CEW81_06880).
- Pyridoxine <=> Pyridoxal. Pyridoxine + Oxygen <=> Pyridoxal + Hydrogen peroxide (R01711, EC 1.4.3.5). Catalysed by pyridoxamine 5'-phosphate oxidase: pdxH.
- Pyridoxine => Pyridoxine phosphate. ATP + Pyridoxine <=> ADP + Pyridoxine phosphate (R01909, EC 2.7.1.35). Catalysed by pyridoxine kinase: pdxK.
- Pyridoxamine phosphate => Pyridoxal phosphate. Pyridoxamine phosphate + H2O + Oxygen <=> Pyridoxal phosphate + Ammonia + Hydrogen peroxide (R00277, EC 1.4.3.5). Catalysed by pyridoxamine 5'-phosphate oxidase: pdxH.
- Pyridoxamine <=> Pyridoxal. Pyridoxamine + H2O + Oxygen <=> Pyridoxal + Ammonia + Hydrogen peroxide (R01710, EC 1.4.3.5). Catalysed by pyridoxamine 5'-phosphate oxidase: pdxH.
- Pyridoxamine => Pyridoxamine phosphate. ATP + Pyridoxamine <=> ADP + Pyridoxamine phosphate (R02493, EC 2.7.1.35). Catalysed by pyridoxine kinase: pdxK.
